Purine catabolism in Homo sapiens
Subsystem of Model Exported from COBRA Toolbox (Bhagyasri20/Bhagya-sri_projects), a genome-scale metabolic model of Homo sapiens. It holds 27 reactions and 30 genes.

1. Adenosine Deaminase (ADA), EC 3.5.4.4
   H2O + H+ + Adenosine => Ammonium + Inosine  (cytoplasm)
   Genes: ADA
   Evidence: PMID 12381379, 15016824
   Note: Added EC- JLR

2. Purine-Nucleoside Phosphorylase (Inosine) (PUNP5), EC 2.4.2.1, 2.4.2.15
   Orthophosphate + Inosine <=> Hypoxanthine + Alpha-D-Ribose 1-Phosphate  (cytoplasm)
   Genes: PNP
   Evidence: PMID 14706628, 6087295, 9305963
   Note: Specificity not completely determined. Can also catalyse ribosyltransferase reactions of the type catalysed by EC 2.4.2.5, nucleoside ribosyltransferase

3. Purine-Nucleoside Phosphorylase (Deoxyinosine) (PUNP6), EC 2.4.2.1, 2.4.2.4
   Orthophosphate + Deoxyinosine <=> 2-Deoxy-D-Ribose 1-Phosphate + Hypoxanthine  (cytoplasm)
   Genes: PNP
   Evidence: PMID 14706628, 6087295, 9305963
   Note: Specificity not completely determined. Can also catalyse ribosyltransferase reactions of the type catalysed by EC 2.4.2.5, nucleoside ribosyltransferase

4. Purine-Nucleoside Phosphorylase (Deoxyadenosine) (PUNP2), EC 2.4.2.1
   Orthophosphate + 2-Deoxyadenosine <=> 2-Deoxy-D-Ribose 1-Phosphate + Adenine  (cytoplasm)
   Genes: PNP
   Evidence: PMID 6087295, 9305963
   Note: Specificity not completely determined. Can also catalyse ribosyltransferase reactions of the type catalysed by EC 2.4.2.5, nucleoside ribosyltransferase

5. Purine-Nucleoside Phosphorylase (Deoxyguanosine) (PUNP4), EC 2.4.2.1, 2.4.2.4
   Orthophosphate + Deoxyguanosine <=> 2-Deoxy-D-Ribose 1-Phosphate + Guanine  (cytoplasm)
   Genes: PNP
   Evidence: PMID 6087295, 9305963
   Note: Specificity not completely determined. Can also catalyse ribosyltransferase reactions of the type catalysed by EC 2.4.2.5, nucleoside ribosyltransferase

6. Guanine Deaminase (GUAD), EC 3.5.4.3
   H2O + H+ + Guanine => Ammonium + Xanthine  (cytoplasm)
   Genes: GDA
   Evidence: PMID 10075721

7. Xanthine:NAD+ Oxidoreductase (r0502), EC 1.17.1.4
   H2O + NAD+ + Xanthine => H+ + NADH + Urate  (cytoplasm)
   Genes: XDH
   Evidence: PMID 11246119, 12632927

8. Peroxidase (RE2888C), EC 1.11.1.7
   Hydrogen Peroxide + Urate <=> 2 H+ + Urea + Alloxan  (cytoplasm)
   Genes: TPO or PRDX6
   Evidence: PMID 10600166

9. Xanthine:Oxygen Oxidoreductase (r0504), EC 1.17.3.2
   H2O + Oxygen + Xanthine => Hydrogen Peroxide + Urate  (cytoplasm)
   Genes: XDH
   Evidence: PMID 16087479, 1643670, 16756494, 18600557, 8343533

10. Purine-Nucleoside Phosphorylase (Guanosine) (PUNP3), EC 2.4.2.1, 2.4.2.15
   Orthophosphate + Guanosine <=> Guanine + Alpha-D-Ribose 1-Phosphate  (cytoplasm)
   Genes: PNP
   Evidence: PMID 6087295, 9305963
   Note: Specificity not completely determined. Can also catalyse ribosyltransferase reactions of the type catalysed by EC 2.4.2.5, nucleoside ribosyltransferase

11. Adenosine Deaminase, Extracellular (ADAe), EC 3.5.4.4
   H+ + H2O + Adenosine => Ammonium + Inosine  (extracellular)
   Genes: ADA
   Evidence: PMID 12381379, 15016824
   Note: adenosine deaminase has been found on cell surface in human (Gonzales-Gronow et al, JBC, 2004,279,20993-20998). IT

12. 5'-Nucleotidase (AMP), Lysosomal (NTD7l), EC 3.1.3.5
   H2O + AMP => Orthophosphate + Adenosine  (lysosome)
   Genes: ACP2 or ACP3 or ACP6 or ACP5
   Note: Wide specificity for 5'-nucleotides Also see EC 3.1.3.31 IT

13. 5'-Nucleotidase (GMP), Lysosomal (NTD9l), EC 3.1.3.5
   H2O + Guanosine-5'-Monophosphate => Orthophosphate + Guanosine  (lysosome)
   Genes: ACP2 or ACP3 or ACP6 or ACP5
   Note: Wide specificity for 5'-nucleotides Also see EC 3.1.3.31 IT

14. Xanthine Oxidase (XAO2x), EC 1.17.3.2
   Oxygen + H2O + Hypoxanthine => Hydrogen Peroxide + Xanthine  (peroxisome)
   Genes: XDH
   Evidence: PMID 18538891, 18538892
   Note: IT EC 1.17.3.2. Thought to have a role in conversion of purine to allantoin which may not be relevant in humans

15. Xanthine Dehydrogenase, Peroxisomal (XANDp), EC 1.17.1.4
   NAD+ + H2O + Xanthine => H+ + NADH + Urate  (peroxisome)
   Genes: XDH
   Evidence: PMID 12637268, 8670112
   Note: Acts on a variety of purines and aldehydes. The animal enzyme can be interconverted to EC 1.1.3.22 xanthine oxidase (the oxidase form). IT

16. Xanthine Oxidase, Peroxisomal (XAOx), EC 1.17.3.2
   Oxygen + H2O + Xanthine => Hydrogen Peroxide + Urate  (peroxisome)
   Genes: XDH
   Evidence: PMID 12637268, 8670112
   Note: IT (1.17.3.2)

17. Pyrophosphate Phosphohydrolase (r0009), EC 3.6.1.1
   H2O + Diphosphate => H+ + 2 Orthophosphate  (peroxisome)
   Genes: LHPP or PPA2 or PPA1
   Evidence: PMID 10542310, 16300924
   Note: IT - fixed proton

18. ATP Pyrophosphohydrolase (r0028), EC 3.6.1.5
   H2O + ADP => H+ + Orthophosphate + AMP  (cytoplasm)
   Genes: ENTPD1 or ENTPD3 or ENTPD8
   Evidence: PMID 11278936

19. Adenosine 5-Monophosphate Phosphohydrolase (r0047), EC 3.1.3.5
   H2O + AMP => Orthophosphate + Adenosine  (mitochondrion)
   Genes: NT5C2 or NT5C1A or NT5C3A or NT5C or NT5E or NT5C1B or NT5M or NT5C1B-RDH14
   Evidence: PMID 1550832

20. AMP:Pyrophosphate Phosphoribosyltransferase (r0051), EC 2.4.2.7
   AMP + Diphosphate <=> Adenine + 5-Phospho-Alpha-D-Ribose 1-Diphosphate  (extracellular)
   Genes: HPRT1 and APRT
   Evidence: PMID 6778226, 692402

21. Guanosine 5-Triphosphate Pyrophosphohydrolase (r0119), EC 3.6.1.19
   H2O + GTP => H+ + Diphosphate + Guanosine-5'-Monophosphate  (cytoplasm)
   Genes: ITPA
   Evidence: PMID 11278832, 4310599

22. NADH:Guanosine-5-Phosphate Oxidoreductase (Deaminating) (r0276), EC 1.7.1.7
   Ammonium + NADP+ + Inosine-5'-Monophosphate <=> 2 H+ + NADPH + Guanosine-5'-Monophosphate  (cytoplasm)
   Genes: GMPR2 or GMPR
   Evidence: PMID 12009299, 12669231

23. ITP Diphosphohydrolase (r0181), EC 3.6.1.5
   H2O + Iinosine-5'-Triphosphate <=> H+ + Orthophosphate + Inosine-5'-Diphosphate  (extracellular)
   Genes: ENTPD1 or ENTPD3 or ENTPD8
   Evidence: PMID 15652174, 16752921, 17095758

24. Mitochondrial Carrier (Mc) Tcdb:2.A.29.20.1 (r0812)
   ATP [cytoplasm] + AMP [peroxisome] <=> AMP [cytoplasm] + ATP [peroxisome]
   Genes: SLC25A17
   Evidence: PMID 14598172, 18406340, 9759482

25. Facilitated Diffusion (r0853)
   ATP [cytoplasm] + Orthophosphate [mitochondrion] => Orthophosphate [cytoplasm] + ATP [mitochondrion]
   Evidence: PMID 8132483

26. Utilized Transport (r0860)
   ADP [cytoplasm] + ATP [peroxisome] <=> ATP [cytoplasm] + ADP [peroxisome]
   Evidence: PMID 1459, 14598172, 18406340, 8132483

27. 5'-Nucleotidase (IMP) (NTD11), EC 3.1.3.5
   H2O + Inosine-5'-Monophosphate => Orthophosphate + Inosine  (cytoplasm)
   Genes: NT5C2 or NT5C1B or NT5C1B or NT5C1A or NT5C3A or NT5E
   Evidence: PMID 11133996
   Note: Wide specificity for 5'-nucleotides Also see EC 3.1.3.31